AGORA2 Rhodococcus erythropolis SK121: Urea cycle
Organism: Rhodococcus erythropolis SK121
7 reactions and 9 genes.

1. N-acetylglutamate synthase, EC 2.3.1.1
   Acetyl-CoA + L-glutamate → N-acetyl-L-glutamate(2-) + CoA + H+  (cytosol)
   Genes: 596309.3.2429_1.peg or 596309.3.4258_19.peg

2. Acetylornithine deacetylase, reversible, EC 3.5.1.14, 3.5.1.16
   N(2)-acetyl-L-ornithine + H2O ⇌ Acetate + Ornithine  (cytosol)
   Genes: 596309.3.1443_14.peg or 596309.3.3365_14.peg or 596309.3.4260_8.peg

3. ornithine carbamoyltransferase, EC 2.1.3.3
   Carbamoyl phosphate + Ornithine ⇌ L-citrulline + H+ + phosphate  (cytosol)
   Genes: 596309.3.4261_21.peg

4. Ornithine Decarboxylase, EC 4.1.1.17
   H+ + Ornithine → CO2 + Putrescine  (cytosol)

5. Spermidine Synthase, EC 2.5.1.16
   S-Adenosylmethioninamine + Putrescine → 5-Methylthioadenosine + H+ + Spermidine  (cytosol)
   Genes: RHOER0001_RS09125 or RHOER0001_RS03475

6. N-acetyl-g-glutamyl-phosphate reductase, EC 1.2.1.38
   2-acetamido-5-oxopentanoate + NADP+ + phosphate ⇌ N-acetyl-L-gamma-glutamyl phosphate(3-) + H+ + NADPH  (cytosol)
   Genes: 596309.3.4259_5.peg

7. L-Glutamate 5-Semialdehyde Dehydratase (Spontaneous)
   L-Glutamate 5-semialdehyde → 1-Pyrroline-5-carboxylate + H2O + H+  (cytosol)

Genes: 596309.3.2429_1.peg, 596309.3.4258_19.peg, 596309.3.1443_14.peg, 596309.3.3365_14.peg, 596309.3.4260_8.peg, 596309.3.4259_5.peg, 596309.3.4261_21.peg, RHOER0001_RS09125, RHOER0001_RS03475